Inorganic Ion Transport and Metabolism in an organism or community that the file does not name
Subsystem of lane821s003035_bin.1.p (franciscozorrilla/soil_auxo), a genome-scale metabolic model of an organism or community that the file does not name. It holds 43 reactions and 27 genes.
The model file names no subsystems; reactions are grouped by the subsystem or pathway that their identifiers have in BiGG, VMH, KEGG or MetaCyc, so a group may be only a fragment of its pathway.

reaction | equation | compartment | EC | gene rule | PMID
ASR: Arsenate reductase | Arsenate + 2 Reduced glutathione + 2 H+ -> Arsenite + Oxidized glutathione + H2O | cytosol | 1.20.4.1 | NODE_4_length_442511_cov_1292_584951_344 | -
CD2tpp: Cadmium (+2) transport in via permease (no H+) | Cadmium [periplasm] -> Cadmium [cytosol] | several | - | - | -
CU1Opp: Cuprous Oxidase (Cu+1) | 4 Cu+ + 4 H+ + O2 -> 4 Copper + 2 H2O | periplasm | 1.16.3 | NODE_2_length_1068997_cov_945_179723_1077 | -
CYANSTpp: Cyanide sulfurtransferase (periplasmic) | Hydrogen cyanide + Thiosulfate -> H+ + Sulfite + Thiocyanate | periplasm | 2.8.1.1 | NODE_2_length_1068997_cov_945_179723_52 | -
ENTERES: Enterochelin Esterase | Enterochelin + 3 H2O -> 3 2,3-dihydroxybenzoylserine + 2 H+ | cytosol | 3.1.1 | NODE_3_length_846131_cov_785_661215_441 | -
ENTERGLCT1: Glycosyl transferase | Enterochelin + UDPglucose -> Enterobactin monoglycosylated + H+ + UDP | cytosol | - | NODE_6_length_257854_cov_816_621630_95 | -
ENTERGLCT2: Glycosyl transferase | Enterobactin monoglycosylated + UDPglucose -> H+ + Salmochelin-S4 + UDP | cytosol | - | NODE_6_length_257854_cov_816_621630_95 | -
ENTERH: Enterobactin hydrolase | Enterochelin + H2O -> 2-3-dihydroxybenzoylserine trimer | cytosol | - | NODE_3_length_846131_cov_785_661215_441 | -
DHBZS3H: 23DHBS polymer hydrolase | 2-3-dihydroxybenzoylserine trimer + H2O -> 2-3-dihydroxybenzoylserine dimer + 2,3-dihydroxybenzoylserine + H+ | cytosol | - | - | -
DHBZS2H: 23DHBS polymer hydrolase | 2-3-dihydroxybenzoylserine dimer + H2O -> 2 2,3-dihydroxybenzoylserine + H+ | cytosol | - | - | -
FDMO: FMNH2-dependent monooxygenase | Reduced FMN + Isethionic acid + O2 -> FMN C17H19N4O9P + Glycolaldehyde + H2O + H+ + Sulfite | cytosol | 1.14.14.5 | NODE_2_length_1068997_cov_945_179723_905 | -
FDMO2: FMNH2-dependent monooxygenase (methanesulfonate) | Reduced FMN + Methanesulfonate + O2 -> Formaldehyde + FMN C17H19N4O9P + H2O + H+ + Sulfite | cytosol | 1.14.14.34, 1.14.14.5 | NODE_2_length_1068997_cov_945_179723_905 | -
FDMO3: FMNH2-dependent monooxygenase (ethanesulfonate) | Ethanesulfonate + Reduced FMN + O2 -> Acetaldehyde + FMN C17H19N4O9P + H2O + H+ + Sulfite | cytosol | - | NODE_2_length_1068997_cov_945_179723_905 | -
FDMO4: FMNH2-dependent monooxygenase (butanesulfonate) | Butanesulfonate + Reduced FMN + O2 -> Butanal + FMN C17H19N4O9P + H2O + H+ + Sulfite | cytosol | 1.14.14.5 | NODE_2_length_1068997_cov_945_179723_905 | -
FDMO6: FMNH2-dependent monooxygenase (sulfoacetate) | Reduced FMN + O2 + Sulfoacetate -> FMN C17H19N4O9P + Glyoxylate + H2O + H+ + Sulfite | cytosol | - | NODE_2_length_1068997_cov_945_179723_905 | -
FE2abcpp: Iron (II) transport via ABC system (periplasm) | ATP [cytosol] + Fe2+ [periplasm] + H2O [cytosol] -> ADP [cytosol] + Fe2+ [cytosol] + H+ [cytosol] + Phosphate [cytosol] | several | - | NODE_1_length_1547047_cov_986_860280_437 | -
FE3DCITabcpp: Iron transport from ferric-dicitrate via ABC system (periplasm) | ATP [cytosol] + Fe(III)dicitrate [periplasm] + H2O [cytosol] -> ADP [cytosol] + 2 Citrate [cytosol] + Iron (Fe3+) [cytosol] + H+ [cytosol] + Phosphate [cytosol] | several | - | NODE_1_length_1547047_cov_986_860280_363 | -
FEENTERabcpp: Fe-enterobactin transport via ABC system (periplasm) | ATP [cytosol] + Fe-enterobactin [periplasm] + H2O [cytosol] -> ADP [cytosol] + Fe-enterobactin [cytosol] + H+ [cytosol] + Phosphate [cytosol] | several | 3.6.3.34 | NODE_5_length_303831_cov_1183_201479_99 | -
ENTERES2: Enterochelin Esterase (Fe containing) | Fe-enterobactin + 3 H2O -> 3 2,3-dihydroxybenzoylserine + Iron (Fe3+) + 2 H+ | cytosol | - | NODE_3_length_846131_cov_785_661215_441 | -
FEENTERtex: Enterochelin transport (secretion periplasm) | Enterochelin [periplasm] + H+ [periplasm] -> Enterochelin [extracellular space] + H+ [cytosol] | several | - | - | -
FEROpp: Ferroxidase | 4 Fe2+ + 4 H+ + O2 -> 4 Iron (Fe3+) + 2 H2O | periplasm | 1.16.3.1 | NODE_2_length_1068997_cov_945_179723_1077 | -
H2SO: Hydrogen sulfide oxidation | Hydrogen sulfide + 2 O2 -> 2 H+ + Sulfate | cytosol | - | none (spontaneous) | -
HG2t3pp: Mercury (Hg+2) transport out via proton antiport (periplasm) | H+ [periplasm] + Mercury charged 2 [cytosol] -> H+ [cytosol] + Mercury charged 2 [periplasm] | several | - | - | -
MG2uabcpp: Magnesium (Mg+2) ABC transporter (ubtake, periplasm) | ATP [cytosol] + H2O [cytosol] + Magnesium [periplasm] -> ADP [cytosol] + H+ [cytosol] + Magnesium [cytosol] + Phosphate [cytosol] | several | 3.6.3.2 | NODE_1_length_1547047_cov_986_860280_731 | -
MNabc_1: Manganese Mn2 transport via ABC system periplasm | ATP [cytosol] + H2O [cytosol] + Manganese [periplasm] -> ADP [cytosol] + H+ [cytosol] + Manganese [cytosol] + Phosphate [cytosol] | several | 3.6.3.35 | NODE_6_length_257854_cov_816_621630_143 | -
MOBDabcpp: Molybdate transport via ABC system (periplasm) | ATP [cytosol] + H2O [cytosol] + Molybdate [periplasm] -> ADP [cytosol] + H+ [cytosol] + Molybdate [cytosol] + Phosphate [cytosol] | several | 3.6.3.29 | NODE_1_length_1547047_cov_986_860280_440 or NODE_1_length_1547047_cov_986_860280_56 or NODE_3_length_846131_cov_785_661215_545 or (NODE_1_length_1547047_cov_986_860280_440 and NODE_2_length_1068997_cov_945_179723_325) or (NODE_1_length_1547047_cov_986_860280_56 and NODE_2_length_1068997_cov_945_179723_325) or (NODE_2_length_1068997_cov_945_179723_325 and NODE_2_length_1068997_cov_945_179723_326 and NODE_2_length_1068997_cov_945_179723_327 and NODE_2_length_1068997_cov_945_179723_328) | -
NAt3pp: Sodium transport out via proton antiport (cytoplasm to periplasm) | H+ [periplasm] + Sodium [cytosol] -> H+ [cytosol] + Sodium [periplasm] | several | - | NODE_1_length_1547047_cov_986_860280_1468 or NODE_5_length_303831_cov_1183_201479_252 | -
NH4tpp: Ammonia reversible transport (periplasm) | Ammonium [periplasm] <-> Ammonium [cytosol] | several | - | none (spontaneous) | -
NI2uabcpp: Nickel transport via ABC system (uptake, periplasm) | ATP [cytosol] + H2O [cytosol] + Nickel [periplasm] -> ADP [cytosol] + H+ [cytosol] + Nickel [cytosol] + Phosphate [cytosol] | several | 3.6.3.24 | NODE_1_length_1547047_cov_986_860280_731 or NODE_2_length_1068997_cov_945_179723_172 | -
O2tpp: O2 transport via diffusion (periplasm) | O2 [periplasm] <-> O2 [cytosol] | several | - | none (spontaneous) | -
PIuabcpp: Phosphate transport via ABC system (uptake, periplasm) | ATP [cytosol] + H2O [cytosol] + Phosphate [periplasm] -> ADP [cytosol] + H+ [cytosol] + 2 Phosphate [cytosol] | several | 3.6.3.27 | NODE_4_length_442511_cov_1292_584951_396 | -
SALCHS4FEabcpp: Salmochelin S4 Fe III transport via ABC system periplasm | ATP [cytosol] + H2O [cytosol] + Salmochelin-S4-Fe-III [periplasm] -> ADP [cytosol] + H+ [cytosol] + Phosphate [cytosol] + Salmochelin-S4-Fe-III [cytosol] | several | - | NODE_5_length_303831_cov_1183_201479_99 | -
SALCHS4FER1: Salmochelin S4 Fe III reduction Fe III unloading | FADH2 + 2 Salmochelin-S4-Fe-III -> FAD + 2 Fe2+ + 4 H+ + 2 Salmochelin-S4 | cytosol | - | - | -
SALCHS4tex: Salmochelin S4 transport secretion periplasm | H+ [periplasm] + Salmochelin-S4 [periplasm] -> H+ [cytosol] + Salmochelin-S4 [extracellular space] | several | - | - | -
SELTt: Selenite transport via diffusion, cytosol | Selenite [extracellular space] <-> Selenite [cytosol] | several | - | - | -
SELt | Selenate [extracellular space] <-> Selenate [cytosol] | several | - | - | -
SELtpp: Selenate transport via proton symport (periplasm) | 2 H+ [periplasm] + Selenate [periplasm] -> 2 H+ [cytosol] + Selenate [cytosol] | several | - | NODE_1_length_1547047_cov_986_860280_440 | -
SLNTtpp: Selenite transport via proton symport (periplasm) | H+ [periplasm] + Selenite [periplasm] -> H+ [cytosol] + Selenite [cytosol] | several | - | NODE_1_length_1547047_cov_986_860280_440 | -
SULabcpp: Sulfate transport via ABC system (periplasm) | ATP [cytosol] + H2O [cytosol] + Sulfate [periplasm] -> ADP [cytosol] + H+ [cytosol] + Phosphate [cytosol] + Sulfate [cytosol] | several | 3.6.3.25 | NODE_1_length_1547047_cov_986_860280_440 or NODE_1_length_1547047_cov_986_860280_56 or NODE_3_length_846131_cov_785_661215_545 or (NODE_1_length_1547047_cov_986_860280_440 and NODE_2_length_1068997_cov_945_179723_325) or (NODE_1_length_1547047_cov_986_860280_56 and NODE_2_length_1068997_cov_945_179723_325) or (NODE_2_length_1068997_cov_945_179723_325 and NODE_2_length_1068997_cov_945_179723_326 and NODE_2_length_1068997_cov_945_179723_327 and NODE_2_length_1068997_cov_945_179723_328) | -
TSULabcpp: Thiosulfate transport via ABC system (periplasm) | ATP [cytosol] + H2O [cytosol] + Thiosulfate [periplasm] -> ADP [cytosol] + H+ [cytosol] + Phosphate [cytosol] + Thiosulfate [cytosol] | several | 3.6.3.25 | NODE_1_length_1547047_cov_986_860280_440 or NODE_1_length_1547047_cov_986_860280_56 or NODE_3_length_846131_cov_785_661215_545 or (NODE_1_length_1547047_cov_986_860280_440 and NODE_2_length_1068997_cov_945_179723_325) or (NODE_1_length_1547047_cov_986_860280_56 and NODE_2_length_1068997_cov_945_179723_325) or (NODE_2_length_1068997_cov_945_179723_325 and NODE_2_length_1068997_cov_945_179723_326 and NODE_2_length_1068997_cov_945_179723_327 and NODE_2_length_1068997_cov_945_179723_328) | -
ZNabcpp: Zinc (Zn+2) transport via ABC system (periplasm) | ATP [cytosol] + H2O [cytosol] + Zinc [periplasm] -> ADP [cytosol] + H+ [cytosol] + Phosphate [cytosol] + Zinc [cytosol] | several | 3.6.3.5 | NODE_24_length_15633_cov_51_202237_5 or NODE_3_length_846131_cov_785_661215_151 or NODE_6_length_257854_cov_816_621630_143 or NODE_7_length_203519_cov_1210_542489_90 or NODE_8_length_142857_cov_1453_311157_69 | -
Kt2pp: Potassium transport in via proton symport (periplasm) | H+ [periplasm] + Potassium [periplasm] -> H+ [cytosol] + Potassium [cytosol] | several | - | NODE_5_length_303831_cov_1183_201479_45 | -
Kt3pp: Potassium transport out via proton antiport (periplasm) | H+ [periplasm] + Potassium [cytosol] -> H+ [cytosol] + Potassium [periplasm] | several | - | NODE_1_length_1547047_cov_986_860280_1468 or NODE_5_length_303831_cov_1183_201479_252 | -